One subsystem of Carnobacterium_maltaromaticum_S42_bc37_testmultiplegenomes (TheMEMOLab/SalmonMicrobialGenomeAtlas_SMGA), a genome-scale metabolic model of Carnobacterium maltaromaticum: 6 reactions and 13 genes.
The model file names no subsystems; reactions are grouped by the subsystem or pathway that their identifiers have in BiGG, VMH, KEGG or MetaCyc, so a group may be only a fragment of its pathway.

- Dihydroxyacetone phosphate => Phosphate + Methylglyoxal in the cytosol. glycerone phosphate phosphate lyase methylglyoxal forming (EC 4.2.3.3), encoded by Carnobacterium_maltaromaticum_S42_bc37__testmultiplegenomes.RAST.CDS.3275.
- H+ + NADPH + Methylglyoxal <=> NADP+ + Acetol cytosol in the cytosol. R02528 (EC 1.1.1.-), encoded by Carnobacterium_maltaromaticum_S42_bc37__testmultiplegenomes.RAST.CDS.1291.
- Acetoacetyl-CoA + Acetate => Acetyl-CoA + Acetoacetate in the cytosol. Acetoacetyl CoA acetate CoA transferase (EC 2.8.3.-, 2.8.3.8), encoded by Carnobacterium_maltaromaticum_S42_bc37__testmultiplegenomes.RAST.CDS.1033 or Carnobacterium_maltaromaticum_S42_bc37__testmultiplegenomes.RAST.CDS.1032.
- H+ + NADH + Propanal <=> NAD+ + 1-Propanol in the cytosol. Propane 1 3 diol NAD plus 1 oxidoreductase (EC 1.1.1.1, 1.1.1.202), encoded by Carnobacterium_maltaromaticum_S42_bc37__testmultiplegenomes.RAST.CDS.2416 or Carnobacterium_maltaromaticum_S42_bc37__testmultiplegenomes.RAST.CDS.642 or Carnobacterium_maltaromaticum_S42_bc37__testmultiplegenomes.RAST.CDS.168 or Carnobacterium_maltaromaticum_S42_bc37__testmultiplegenomes.RAST.CDS.1763.
- CoA + 2-Oxobutanoate <=> Formate + Propanoyl-CoA in the cytosol. propanoyl CoA formate C propanoyltransferase (EC 2.3.1.-, 2.3.1.54), encoded by Carnobacterium_maltaromaticum_S42_bc37__testmultiplegenomes.RAST.CDS.1906 or Carnobacterium_maltaromaticum_S42_bc37__testmultiplegenomes.RAST.CDS.1908 or Carnobacterium_maltaromaticum_S42_bc37__testmultiplegenomes.RAST.CDS.1907.
- Phosphate + Propanoyl-CoA <=> CoA + Propanoyl phosphate in the cytosol. propanoyl CoA phosphate propanoyltransferase (EC 2.3.1.-, 2.3.1.222, 2.3.1.8), encoded by Carnobacterium_maltaromaticum_S42_bc37__testmultiplegenomes.RAST.CDS.711 or Carnobacterium_maltaromaticum_S42_bc37__testmultiplegenomes.RAST.CDS.710.

Subsystem: Propanoate metabolism